Pathway: Taurine and hypotaurine metabolism - Shigella boydii Sb227 (serotype 4)
KEGG pathway sbo00430
Organism: Shigella boydii Sb227 (serotype 4) (Prokaryotes > Bacteria > Enterobacteria > Shigella)
Genes are placed on KEGG's reference pathway by orthology. The organism may not use every step.
Class: Metabolism > Metabolism of other amino acids

Phosphate acetyltransferase-acetate kinase pathway, acetyl-CoA => acetate (module M00579, complete in this genome):
1. Acetyl-CoA <=> Acetyl phosphate. Acetyl-CoA + Orthophosphate <=> CoA + Acetyl phosphate (R00230, EC 2.3.1.8). Catalysed by phosphate acetyltransferase: pta (SBO_2332).
2. Acetyl phosphate <=> Acetate. ATP + Acetate <=> ADP + Acetyl phosphate (R00315, EC 2.7.2.1). Catalysed by acetate kinase: ackA (SBO_2331).

Further reactions:
- L-Cysteate => Taurine. L-Cysteate <=> Taurine + CO2 (R01682, EC 4.1.1.15). Catalysed by glutamate decarboxylase: gadB (SBO_1563), gadA (SBO_3516).
- Taurine => 5-L-Glutamyl-taurine. (5-L-Glutamyl)-peptide + Taurine <=> Peptide + 5-L-Glutamyl-taurine (R01687, EC 2.3.2.2). Catalysed by gamma-glutamyltranspeptidase / glutathione hydrolase: ggt (SBO_3443).
- Taurine => Aminoacetaldehyde + Sulfite. Taurine + 2-Oxoglutarate + Oxygen <=> Sulfite + Aminoacetaldehyde + Succinate + CO2 (R05320, EC 1.14.11.17). Catalysed by taurine dioxygenase: tauD (SBO_0262).
- 3-Sulfino-L-alanine => Hypotaurine. 3-Sulfino-L-alanine <=> Hypotaurine + CO2 (R02466, EC 4.1.1.15). Catalysed by glutamate decarboxylase: gadB, gadA.

Modules complete in this genome:
- Phosphate acetyltransferase-acetate kinase pathway, acetyl-CoA => acetate (M00579)
